Pathway: Thiamine metabolism - Mycobacterium sp. EPa45
KEGG pathway mye00730
Organism: Mycobacterium sp. EPa45 (Prokaryotes > Bacteria > Actinomycetota > Mycobacterium)
The steps and any description are KEGG's general ones. This genome's genes are matched to them by orthology.
Class: Metabolism > Metabolism of cofactors and vitamins

## Thiamine biosynthesis, prokaryotes, AIR (+ DXP/glycine) => TMP/TPP (module M00895, partly present)
Step 1: Sulfur-carrier protein => Adenylyl-[sulfur-carrier protein]. Reaction R07459. No gene is listed for this step.
Step 2: Adenylyl-[sulfur-carrier protein] => Thiocarboxy-[sulfur-carrier protein]. Reaction R07461. No gene is listed for this step.
Step 3: New starting compound: Glycine => Iminoglycine. Glycine + Oxygen <=> Iminoglycine + Hydrogen peroxide (R07463, EC 1.4.3.19). Catalysed by glycine oxidase: AB431_03195.
Step 4: 1-Deoxy-D-xylulose 5-phosphate + Iminoglycine + Thiocarboxy-[sulfur-carrier protein] => 2-[(2R,5Z)-2-Carboxy-4-methylthiazol-5(2H)-ylidene]ethyl phosphate. 1-Deoxy-D-xylulose 5-phosphate + Iminoglycine + Thiocarboxy-[sulfur-carrier protein] <=> 2-[(2R,5Z)-2-Carboxy-4-methylthiazol-5(2H)-ylidene]ethyl phosphate + Sulfur-carrier protein + 2 H2O (R10247, EC 2.8.1.10). Catalysed by thiazole synthase: thiG (AB431_03205).
Step 5: 2-[(2R,5Z)-2-Carboxy-4-methylthiazol-5(2H)-ylidene]ethyl phosphate => 2-(2-Carboxy-4-methylthiazol-5-yl)ethyl phosphate. Reaction R09977. No gene is listed for this step.
Step 6: New starting compound: Aminoimidazole ribotide => 4-Amino-2-methyl-5-(phosphooxymethyl)pyrimidine. Aminoimidazole ribotide + S-Adenosyl-L-methionine <=> 4-Amino-2-methyl-5-(phosphooxymethyl)pyrimidine + 5'-Deoxyadenosine + L-Methionine + Formate + CO (R03472, EC 4.1.99.17). Catalysed by phosphomethylpyrimidine synthase: AB431_03270.
Step 7: 4-Amino-2-methyl-5-(phosphooxymethyl)pyrimidine => 4-Amino-5-hydroxymethyl-2-methylpyrimidine diphosphate. ATP + 4-Amino-2-methyl-5-(phosphooxymethyl)pyrimidine <=> ADP + 4-Amino-5-hydroxymethyl-2-methylpyrimidine diphosphate (R04509, EC 2.7.4.7). Catalysed by hydroxymethylpyrimidine/phosphomethylpyrimidine kinase: AB431_03265.
Step 8: 4-Amino-5-hydroxymethyl-2-methylpyrimidine diphosphate + 2-(2-Carboxy-4-methylthiazol-5-yl)ethyl phosphate => Thiamin monophosphate. 4-Amino-5-hydroxymethyl-2-methylpyrimidine diphosphate + 2-(2-Carboxy-4-methylthiazol-5-yl)ethyl phosphate <=> Thiamin monophosphate + Diphosphate + CO2 (R10712, EC 2.5.1.3). Catalysed by thiamine-phosphate pyrophosphorylase: AB431_03190.
Step 9: Thiamin monophosphate => Thiamin diphosphate. ATP + Thiamin monophosphate <=> ADP + Thiamin diphosphate (R00617, EC 2.7.4.16). Catalysed by thiamine-monophosphate kinase: AB431_10515.

## Thiamine salvage pathway, HMP/HET => TMP (module M00899, partly present)
Step 1: 5-(2-Hydroxyethyl)-4-methylthiazole => 4-Methyl-5-(2-phosphooxyethyl)thiazole. Reaction R04448. No gene is listed for this step.
Step 2: New starting compound: 4-Amino-5-hydroxymethyl-2-methylpyrimidine => 4-Amino-2-methyl-5-(phosphooxymethyl)pyrimidine. ATP + 4-Amino-5-hydroxymethyl-2-methylpyrimidine <=> ADP + 4-Amino-2-methyl-5-(phosphooxymethyl)pyrimidine (R03471, EC 2.7.1.49). Catalysed by hydroxymethylpyrimidine/phosphomethylpyrimidine kinase: AB431_03265.
Step 3: 4-Amino-2-methyl-5-(phosphooxymethyl)pyrimidine => 4-Amino-5-hydroxymethyl-2-methylpyrimidine diphosphate. Reaction R04509 (AB431_03265), as in step 7 of module M00895.
Step 4: 4-Amino-5-hydroxymethyl-2-methylpyrimidine diphosphate + 4-Methyl-5-(2-phosphooxyethyl)thiazole => Thiamin monophosphate. 4-Amino-5-hydroxymethyl-2-methylpyrimidine diphosphate + 4-Methyl-5-(2-phosphooxyethyl)thiazole <=> Diphosphate + Thiamin monophosphate (R03223, EC 2.5.1.3). Catalysed by thiamine-phosphate pyrophosphorylase: AB431_03190.

## Further reactions
  Thiamin monophosphate => Thiamine. Thiamin monophosphate + H2O <=> Thiamine + Orthophosphate (R02135, EC 3.1.3.100). Catalysed by ribosome biogenesis GTPase / thiamine phosphate phosphatase: AB431_08035.
  Thiamin diphosphate => Thiamin monophosphate. Thiamin diphosphate + H2O <=> Thiamin monophosphate + Orthophosphate (R00615, EC 3.6.1.-). Catalysed by ribosome biogenesis GTPase / thiamine phosphate phosphatase: AB431_08035.
  Thiamin diphosphate => Thiamin triphosphate. Thiamin diphosphate + ADP <=> Thiamin triphosphate + AMP (R11319, EC 2.7.4.3). Catalysed by adenylate kinase: AB431_05800.
  D-Glyceraldehyde 3-phosphate + Pyruvate => 1-Deoxy-D-xylulose 5-phosphate. Pyruvate + D-Glyceraldehyde 3-phosphate <=> 1-Deoxy-D-xylulose 5-phosphate + CO2 (R05636, EC 2.2.1.7). Catalysed by 1-deoxy-D-xylulose-5-phosphate synthase: AB431_11995.
  [Enzyme]-cysteine + L-Cysteine => [Enzyme]-S-sulfanylcysteine. [Enzyme]-cysteine + L-Cysteine <=> [Enzyme]-S-sulfanylcysteine + L-Alanine (R07460, EC 2.8.1.7). Catalysed by cysteine desulfurase: AB431_10175.
